Transport, ABC system in Pseudomonas putida KT2440
Subsystem of iFLAV (SBGlab/iFLAV), a genome-scale metabolic model of Pseudomonas putida KT2440. It holds 52 reactions and 68 genes.
The model file names no subsystems; reactions are grouped by the subsystem or pathway that their identifiers have in BiGG, VMH, KEGG or MetaCyc, so a group may be only a fragment of its pathway.

reaction | equation | compartment | EC | gene rule | PMID
13DAMPPabcpp: 1 3 diaminopromane transport via ABC system periplasm | 1 3 Diaminopropane [periplasm] + ATP [cytosol] + H2O [cytosol] => 1 3 Diaminopropane [cytosol] + ADP [cytosol] + H [cytosol] + Phosphate [cytosol] | several | - | - | -
15DAPabcpp: cadaverine transport via ABC system periplasm | 1 5 Diaminopentane [periplasm] + ATP [cytosol] + H2O [cytosol] => 1 5 Diaminopentane [cytosol] + ADP [cytosol] + H [cytosol] + Phosphate [cytosol] | several | - | - | -
4ABUTabcpp: GABA transport via ABC system periplasm | 4_Aminobutanoate [periplasm] + ATP [cytosol] + H2O [cytosol] => 4_Aminobutanoate [cytosol] + ADP [cytosol] + H [cytosol] + Phosphate [cytosol] | several | - | PP_3814 and PP_3815 and PP_3816 and PP_3817 | -
4HPRODCabcpp: cis 4 Hydroxy D proline transport via ABC system | cis 4 Hydroxy D proline [periplasm] + ATP [cytosol] + H2O [cytosol] => cis 4 Hydroxy D proline [cytosol] + ADP [cytosol] + H [cytosol] + Phosphate [cytosol] | several | - | PP_1259 | -
4HPROLTabcpp: trans 4 Hydroxy D proline transport via ABC system | trans 4 Hydroxy L proline [periplasm] + ATP [cytosol] + H2O [cytosol] => trans 4 Hydroxy L proline [cytosol] + ADP [cytosol] + H [cytosol] + Phosphate [cytosol] | several | - | PP_1259 | -
5APTNabcpp: D amino valeric acid transport via ABC system periplasm | 5_Aminopentanoate [periplasm] + ATP [cytosol] + H2O [cytosol] => 5_Aminopentanoate [cytosol] + ADP [cytosol] + H [cytosol] + Phosphate [cytosol] | several | - | PP_1137 and PP_1138 and PP_1139 and PP_1140 and PP_1141 | -
5OXPROabcpp: L oxoproline transport via ABC system | 5_Oxoproline [periplasm] + ATP [cytosol] + H2O [cytosol] => 5_Oxoproline [cytosol] + ADP [cytosol] + H [cytosol] + Phosphate [cytosol] | several | - | - | -
AGMabcpp: agmatine transport via ABC system periplasm | Agmatine [periplasm] + ATP [cytosol] + H2O [cytosol] => ADP [cytosol] + Agmatine [cytosol] + H [cytosol] + Phosphate [cytosol] | several | - | - | -
ALAGLUabcpp: L Alaninylglutamate LalaLglu transport via ABC system periplasm | L alanine L glutamate [periplasm] + ATP [cytosol] + H2O [cytosol] => L alanine L glutamate [cytosol] + ADP [cytosol] + H [cytosol] + Phosphate [cytosol] | several | - | (PP_0882 or PP_0884 or PP_0885) and PP_0881 and PP_0880 and PP_0879 and PP_0878 | -
ALAHISabcpp: L Alaninylhistidine Ala His transport via ABC system periplasm | L_alaninylhistidine [periplasm] + ATP [cytosol] + H2O [cytosol] => ADP [cytosol] + L_alaninylhistidine [cytosol] + H [cytosol] + Phosphate [cytosol] | several | - | (PP_0882 or PP_0884 or PP_0885) and PP_0881 and PP_0880 and PP_0879 and PP_0878 | -
ALALEUabcpp: L Alaninylleucine Ala Leu transport via ABC system periplasm | L_alaninylleucine [periplasm] + ATP [cytosol] + H2O [cytosol] => ADP [cytosol] + L_alaninylleucine [cytosol] + H [cytosol] + Phosphate [cytosol] | several | - | (PP_0882 or PP_0884 or PP_0885) and PP_0881 and PP_0880 and PP_0879 and PP_0878 | -
ALATHRabcpp: L Alaninylthreonine Ala thr transport via ABC system periplasm | L_alaninylthreonine [periplasm] + ATP [cytosol] + H2O [cytosol] => ADP [cytosol] + L_alaninylthreonine [cytosol] + H [cytosol] + Phosphate [cytosol] | several | - | (PP_0882 or PP_0884 or PP_0885) and PP_0881 and PP_0880 and PP_0879 and PP_0878 | -
ALATRPabcpp: L Alaninyltryptophan Ala Trp transport via ABC system periplasm | L_alaninyltryptophan [periplasm] + ATP [cytosol] + H2O [cytosol] => ADP [cytosol] + L_alaninyltryptophan [cytosol] + H [cytosol] + Phosphate [cytosol] | several | - | (PP_0882 or PP_0884 or PP_0885) and PP_0881 and PP_0880 and PP_0879 and PP_0878 | -
BALAALAabcpp: beta alanyl L alanine transport via ABC system periplasm | ATP [cytosol] + beta alanyl L alanine [periplasm] + H2O [cytosol] => ADP [cytosol] + beta alanyl L alanine [cytosol] + H [cytosol] + Phosphate [cytosol] | several | - | (PP_0882 or PP_0884 or PP_0885) and PP_0881 and PP_0880 and PP_0879 and PP_0878 | -
BALABALAabcpp: beta alanyl beta alanine transport via ABC system periplasm | ATP [cytosol] + beta alanyl beta alanine [periplasm] + H2O [cytosol] => ADP [cytosol] + beta alanyl beta alanine [cytosol] + H [cytosol] + Phosphate [cytosol] | several | - | (PP_0882 or PP_0884 or PP_0885) and PP_0881 and PP_0880 and PP_0879 and PP_0878 | -
BALAGLYabcpp: beta alanyl L glycine transport via ABC system periplasm | ATP [cytosol] + beta alanyl L glycine [periplasm] + H2O [cytosol] => ADP [cytosol] + beta alanyl L glycine [cytosol] + H [cytosol] + Phosphate [cytosol] | several | - | (PP_0882 or PP_0884 or PP_0885) and PP_0881 and PP_0880 and PP_0879 and PP_0878 | -
BALALEUabcpp: beta alanyl L leucine transport via ABC system periplasm | ATP [cytosol] + beta alanyl L leucine [periplasm] + H2O [cytosol] => ADP [cytosol] + beta alanyl L leucine [cytosol] + H [cytosol] + Phosphate [cytosol] | several | - | (PP_0882 or PP_0884 or PP_0885) and PP_0881 and PP_0880 and PP_0879 and PP_0878 | -
BLAMDabcpp: beta alanyl L alanine transport via ABC system periplasm | ATP [cytosol] + beta_Alaninamide [periplasm] + H2O [cytosol] => ADP [cytosol] + beta_Alaninamide [cytosol] + H [cytosol] + Phosphate [cytosol] | several | - | (PP_0882 or PP_0884 or PP_0885) and PP_0881 and PP_0880 and PP_0879 and PP_0878 | -
CARNabcpp: Carnosine transport via ABC system periplasm | ATP [cytosol] + L_Carnosine [periplasm] + H2O [cytosol] => ADP [cytosol] + L_Carnosine [cytosol] + H [cytosol] + Phosphate [cytosol] | several | - | (PP_0882 or PP_0884 or PP_0885) and PP_0881 and PP_0880 and PP_0879 and PP_0878 | -
CHOLSabc: Choline sulfate ABC transporter | ATP [cytosol] + Choline_sulfate [periplasm] + H2O [cytosol] => ADP [cytosol] + Choline_sulfate [cytosol] + H [cytosol] + Phosphate [cytosol] | several | - | (PP_0075 and PP_0076) or (PP_0868 and (PP_0869 or PP_0871) and PP_0870) | -
DARGabcpp: D arginine transport via ABC system periplasm | D_Arginine [periplasm] + ATP [cytosol] + H2O [cytosol] => ADP [cytosol] + D_Arginine [cytosol] + H [cytosol] + Phosphate [cytosol] | several | - | - | -
DASNabcpp: D asparagine transport via ABC system periplasm | D_Asparagine [periplasm] + ATP [cytosol] + H2O [cytosol] => ADP [cytosol] + D_Asparagine [cytosol] + H [cytosol] + Phosphate [cytosol] | several | - | - | -
DGUDBUTNabcpp: 1 4 Diguanidinobutane transport via ABC system periplasm | ATP [cytosol] + 1 4 Diguanidinobutane [periplasm] + H2O [cytosol] => ADP [cytosol] + 1 4 Diguanidinobutane [cytosol] + H [cytosol] + Phosphate [cytosol] | several | - | - | -
DLEUabcpp: D leucine transport via ABC system periplasm | ATP [cytosol] + H2O [cytosol] + D_Leucine [periplasm] => ADP [cytosol] + H [cytosol] + D_Leucine [cytosol] + Phosphate [cytosol] | several | - | - | -
DLYSabcpp: D lysine transport via ABC system periplasm | ATP [cytosol] + H2O [cytosol] + D_Lysine [periplasm] => ADP [cytosol] + H [cytosol] + D_Lysine [cytosol] + Phosphate [cytosol] | several | - | (PP_0280 and PP_0281 and PP_0282 and PP_0283) or (PP_4483 and PP_4484 and PP_4485 and PP_4486) or (PP_3593 and PP_3594 and PP_3595 and PP_3597) | -
DMGLYBabcpp: Glycine betaine transport via ABC system periplasm | ATP [cytosol] + N N Dimethylglycine [periplasm] + H2O [cytosol] => ADP [cytosol] + N N Dimethylglycine [cytosol] + H [cytosol] + Phosphate [cytosol] | several | - | PP_0294 and PP_0295 and PP_0296 | -
DMSO2abcpp: dimethyl sulfone transport via ABC system periplasm | ATP [cytosol] + Dimethyl_sulfone [periplasm] + H2O [cytosol] => ADP [cytosol] + Dimethyl_sulfone [cytosol] + H [cytosol] + Phosphate [cytosol] | several | - | (PP_0237 and PP_0240 and PP_0239) or (PP_0233 and PP_0232 and PP_0231) | -
DORNabcpp: D Ornithine transport via ABC system periplasm | ATP [cytosol] + H2O [cytosol] + D_Ornithine [periplasm] => ADP [cytosol] + H [cytosol] + D_Ornithine [cytosol] + Phosphate [cytosol] | several | - | PP_0280 and PP_0281 and PP_0282 and PP_0283 | -
DPROabcpp: D proline transport via ABC system periplasm | ATP [cytosol] + H2O [cytosol] + D_Proline [periplasm] => ADP [cytosol] + H [cytosol] + Phosphate [cytosol] + D_Proline [cytosol] | several | - | - | -
DVALabcpp: D valine transport via ABC system periplasm | ATP [cytosol] + H2O [cytosol] + D_Valine [periplasm] => ADP [cytosol] + H [cytosol] + Phosphate [cytosol] + D_Valine [cytosol] | several | - | PP_4863 and PP_4864 and PP_4866 and PP_4867 and PP_4865 | -
ECTOabcpp: L ectoine transport via ABC system periplasm | ATP [cytosol] + L_Ectoine [periplasm] + H2O [cytosol] => ADP [cytosol] + L_Ectoine [cytosol] + H [cytosol] + Phosphate [cytosol] | several | - | PP_4425 and PP_4428 and PP_4427 and PP_4426 | -
GLYGLNabcpp: L Glycinylglutamine Gly Gln transport via ABC system periplasm | ATP [cytosol] + L_glycinylglutamine [periplasm] + H2O [cytosol] => ADP [cytosol] + L_glycinylglutamine [cytosol] + H [cytosol] + Phosphate [cytosol] | several | - | (PP_0882 or PP_0884 or PP_0885) and PP_0881 and PP_0880 and PP_0879 and PP_0878 | -
GLYGLUabcpp: L Glycinylglutamate Gly Glu transport via ABC system periplasm | ATP [cytosol] + L_glycinylglutamate [periplasm] + H2O [cytosol] => ADP [cytosol] + L_glycinylglutamate [cytosol] + H [cytosol] + Phosphate [cytosol] | several | - | (PP_0882 or PP_0884 or PP_0885) and PP_0881 and PP_0880 and PP_0879 and PP_0878 | -
GLYGLYabcpp: L Glycinilglycine Gly Gly transport via ABC system periplasm | ATP [cytosol] + Glycylglycine [periplasm] + H2O [cytosol] => ADP [cytosol] + Glycylglycine [cytosol] + H [cytosol] + Phosphate [cytosol] | several | - | (PP_0882 or PP_0884 or PP_0885) and PP_0881 and PP_0880 and PP_0879 and PP_0878 | -
GLYMETabcpp: L Glycinylmethionine Gly Met transport via ABC system periplasm | ATP [cytosol] + L_Glycinylmethionine [periplasm] + H2O [cytosol] => ADP [cytosol] + L_Glycinylmethionine [cytosol] + H [cytosol] + Phosphate [cytosol] | several | - | (PP_0882 or PP_0884 or PP_0885) and PP_0881 and PP_0880 and PP_0879 and PP_0878 | -
GLYPHEabcpp: L Glycinilphenylalanin Gly Phe transport via ABC system periplasm | ATP [cytosol] + Glycyl L phenylalanin [periplasm] + H2O [cytosol] => ADP [cytosol] + Glycyl L phenylalanin [cytosol] + H [cytosol] + Phosphate [cytosol] | several | - | (PP_0882 or PP_0884 or PP_0885) and PP_0881 and PP_0880 and PP_0879 and PP_0878 | -
GLYSERabcpp: L Glycinylserine Gly Ser transport via ABC system periplasm | ATP [cytosol] + L_glycinylserine [periplasm] + H2O [cytosol] => ADP [cytosol] + L_glycinylserine [cytosol] + H [cytosol] + Phosphate [cytosol] | several | - | (PP_0882 or PP_0884 or PP_0885) and PP_0881 and PP_0880 and PP_0879 and PP_0878 | -
GUDACabcpp: Guanidinoacetate transport via ABC system periplasm | ATP [cytosol] + Guanidinoacetate [periplasm] + H2O [cytosol] => ADP [cytosol] + Guanidinoacetate [cytosol] + H [cytosol] + Phosphate [cytosol] | several | - | - | -
GUDPTNabcpp: Guanidinovaleric acid transport via ABC system periplasm | ATP [cytosol] + delta Guanidinovaleric acid [periplasm] + H2O [cytosol] => ADP [cytosol] + delta Guanidinovaleric acid [cytosol] + H [cytosol] + Phosphate [cytosol] | several | - | - | -
HCYStabcpp: L hcys L transport via ABC system periplasm | ATP [cytosol] + H2O [cytosol] + L_Homocysteine [periplasm] => ADP [cytosol] + H [cytosol] + L_Homocysteine [cytosol] + Phosphate [cytosol] | several | - | - | -
HISGLYabcpp: L Histidinylglycine His Gly transport via ABC system periplasm | ATP [cytosol] + H2O [cytosol] + L_histidinylglycine [periplasm] => ADP [cytosol] + H [cytosol] + L_histidinylglycine [cytosol] + Phosphate [cytosol] | several | - | (PP_0882 or PP_0884 or PP_0885) and PP_0881 and PP_0880 and PP_0879 and PP_0878 | -
HISHISabcpp: L Histidinylhistidine His His transport via ABC system periplasm | ATP [cytosol] + H2O [cytosol] + L_histidinylhistidine [periplasm] => ADP [cytosol] + H [cytosol] + L_histidinylhistidine [cytosol] + Phosphate [cytosol] | several | - | (PP_0882 or PP_0884 or PP_0885) and PP_0881 and PP_0880 and PP_0879 and PP_0878 | -
LEULEUabcpp: L leucylleucine leuleu transport via ABC system periplasm | ATP [cytosol] + H2O [cytosol] + leucyl_leucine [periplasm] => ADP [cytosol] + H [cytosol] + leucyl_leucine [cytosol] + Phosphate [cytosol] | several | - | (PP_0882 or PP_0884 or PP_0885) and PP_0881 and PP_0880 and PP_0879 and PP_0878 | -
MANabcpp: mannose transport via ABC transporter | ATP [cytosol] + H2O [cytosol] + D_Mannose [periplasm] => ADP [cytosol] + H [cytosol] + D_Mannose [cytosol] + Phosphate [cytosol] | several | - | - | -
NCBMPTSabcpp: Carbamoylputrescine transport via ABC system periplasm | N_Carbamoylputrescine [periplasm] + ATP [cytosol] + H2O [cytosol] => N_Carbamoylputrescine [cytosol] + ADP [cytosol] + H [cytosol] + Phosphate [cytosol] | several | - | - | -
OARGabcpp: oxo arginine transport via ABC system periplasm | ATP [cytosol] + H2O [cytosol] + 2_Oxoarginine [periplasm] => ADP [cytosol] + H [cytosol] + 2_Oxoarginine [cytosol] + Phosphate [cytosol] | several | - | - | -
PACALtabcpp: Phenylacetaldehyde transport via ABC system periplasm | ATP [cytosol] + H2O [cytosol] + Phenylacetaldehyde [periplasm] => ADP [cytosol] + H [cytosol] + Phenylacetaldehyde [cytosol] + Phosphate [cytosol] | several | - | PP_3466 or (PP_2673 and PP_2676) | -
PEAL2tabc: phenylethylethanol abc transporter | ATP [cytosol] + H2O [cytosol] + Phenylethylalcohol [periplasm] => ADP [cytosol] + H [cytosol] + Phenylethylalcohol [cytosol] + Phosphate [cytosol] | several | - | PP_2673 and PP_2676 | -
PEAtabcpp: Phenyl ethylamine transport via ABC system periplasm | ATP [cytosol] + H2O [cytosol] + Phenethylamine [periplasm] => ADP [cytosol] + H [cytosol] + Phenethylamine [cytosol] + Phosphate [cytosol] | several | - | PP_3466 | -
PPIuabcpp: phosphate transport via ABC system uptake periplasm | ATP [cytosol] + H2O [cytosol] + Diphosphate [periplasm] => ADP [cytosol] + H [cytosol] + Phosphate [cytosol] + Diphosphate [cytosol] | several | - | (PP_5327 and PP_5326 and PP_5328 and PP_5329) or (PP_2658 and PP_2659 and PP_2657 and PP_2656) | -
SHEME2abcpp: siroheme transport via ABC system periplasm to cytosol | ATP [cytosol] + H2O [cytosol] + Siroheme [periplasm] => ADP [cytosol] + H [cytosol] + Phosphate [cytosol] + Siroheme [cytosol] | several | - | PP_4689 and PP_4687 and PP_4688 and PP_4686 | -
pentso3abcpp: pentanesulfonate transport via ABC system periplasm | ATP [cytosol] + H2O [cytosol] + pentanesulfonate [periplasm] => ADP [cytosol] + H [cytosol] + pentanesulfonate [cytosol] + Phosphate [cytosol] | several | - | (PP_0237 and PP_0240 and PP_0239) or (PP_0233 and PP_0232 and PP_0231) | -